Membrane Lipid Metabolism in an organism or community that the file does not name
Subsystem of MYb176 (Mvgnu/glyclact), a genome-scale metabolic model of an organism or community that the file does not name. It holds 55 reactions and 16 genes.
The model file names no subsystems; reactions are grouped by the subsystem or pathway that their identifiers have in BiGG, VMH, KEGG or MetaCyc, so a group may be only a fragment of its pathway.

reaction | equation | compartment | EC | gene rule | PMID
ACOAD8f: Acyl-CoA dehydrogenase (octadecanoyl-CoA) | Flavin adenine dinucleotide oxidized + Stearoyl-CoA (n-C18:0CoA) <-> Flavin adenine dinucleotide reduced + Trans-Octadec-2-enoyl-CoA | cytosol | - | GAPJFNCP_03470 | -
CTECOAI8: 3-cis-2-trans-enoyl-CoA isomerase | Octadecenoyl-CoA (n-C18:1CoA) <-> Trans-Octadec-2-enoyl-CoA | cytosol | 5.3.3.8 | GAPJFNCP_01347 or GAPJFNCP_04100 | -
ECOAH8: 3-hydroxyacyl-CoA dehydratase (3-hydroxyoctadecanoyl-CoA) | (S)-3-Hydroxyoctadecanoyl-CoA <-> H2O + Trans-Octadec-2-enoyl-CoA | cytosol | 4.2.1.134, 4.2.1.17 | GAPJFNCP_00932 or GAPJFNCP_01347 or GAPJFNCP_04100 | -
CTECOAI6: 3-cis-2-trans-enoyl-CoA isomerase | Tetradecenoyl-CoA (n-C14:1CoA) <-> Trans-Tetradec-2-enoyl-CoA | cytosol | 5.3.3.8 | GAPJFNCP_01347 or GAPJFNCP_04100 | -
ACOAD6f: Acyl-CoA dehydrogenase (tetradecanoyl-CoA) | Flavin adenine dinucleotide oxidized + Tetradecanoyl-CoA (n-C14:0CoA) <-> Flavin adenine dinucleotide reduced + Trans-Tetradec-2-enoyl-CoA | cytosol | 1.3.3.6, 1.3.8.7, 1.3.8.8, 1.3.8.9, 1.3.99.-, 1.3.99.3 | GAPJFNCP_03470 | -
ECOAH6: 3-hydroxyacyl-CoA dehydratase (3-hydroxytetradecanoyl-CoA) | (S)-3-Hydroxytetradecanoyl-CoA <-> H2O + Trans-Tetradec-2-enoyl-CoA | cytosol | 4.2.1.17, 4.2.1.74 | GAPJFNCP_00932 or GAPJFNCP_01347 or GAPJFNCP_04100 | -
CTECOAI7: 3-cis-2-trans-enoyl-CoA isomerase | Hexadecenoyl-CoA (n-C16:1CoA) <-> Trans-Hexadec-2-enoyl-CoA | cytosol | 5.3.3.8 | GAPJFNCP_01347 or GAPJFNCP_04100 | -
ACOAD7f: Acyl-CoA dehydrogenase (hexadecanoyl-CoA) | Flavin adenine dinucleotide oxidized + Palmitoyl-CoA (n-C16:0CoA) <-> Flavin adenine dinucleotide reduced + Trans-Hexadec-2-enoyl-CoA | cytosol | 1.3.3.6, 1.3.8.7, 1.3.8.8, 1.3.8.9, 1.3.99.-, 1.3.99.3 | GAPJFNCP_03470 | -
ECOAH7: 3-hydroxyacyl-CoA dehydratase (3-hydroxyhexadecanoyl-CoA) | (S)-3-Hydroxyhexadecanoyl-CoA <-> H2O + Trans-Hexadec-2-enoyl-CoA | cytosol | 4.2.1.17, 4.2.1.74 | GAPJFNCP_00932 or GAPJFNCP_01347 or GAPJFNCP_04100 | -
ACACT10: 3-ketoacyl-CoA thiolase | 3-Oxododecanoyl-CoA + Coenzyme A -> Acetyl-CoA + Decanoyl-CoA (n-C10:0CoA) | cytosol | - | GAPJFNCP_00933 or GAPJFNCP_04101 | -
ACACT1r: Acetyl-CoA C-acetyltransferase | 2 Acetyl-CoA <-> Acetoacetyl-CoA + Coenzyme A | cytosol | 2.3.1.9 | GAPJFNCP_00144 or GAPJFNCP_00933 or GAPJFNCP_03039 or GAPJFNCP_04101 | -
HACD1: 3-hydroxyacyl-CoA dehydrogenase (acetoacetyl-CoA) | Acetoacetyl-CoA + H+ + Nicotinamide adenine dinucleotide - reduced <-> (S)-3-Hydroxybutanoyl-CoA + Nicotinamide adenine dinucleotide | cytosol | 1.1.1.35 | GAPJFNCP_00932 or GAPJFNCP_04100 | -
ECOAH1: 3-hydroxyacyl-CoA dehydratase (3-hydroxybutanoyl-CoA) | (S)-3-Hydroxybutanoyl-CoA <-> Crotonoyl-CoA + H2O | cytosol | 4.2.1.150, 4.2.1.17, 4.2.1.55 | GAPJFNCP_00932 or GAPJFNCP_01347 or GAPJFNCP_04100 | -
HACD1i: 3-hydroxyacyl-CoA dehydrogenase (acetoacetyl-CoA) | (S)-3-Hydroxybutanoyl-CoA + Nicotinamide adenine dinucleotide -> Acetoacetyl-CoA + H+ + Nicotinamide adenine dinucleotide - reduced | cytosol | 1.1.1.35 | GAPJFNCP_00932 or GAPJFNCP_04100 | -
KAT1: 3-ketoacyl-CoA thiolase | Acetoacetyl-CoA + Coenzyme A -> 2 Acetyl-CoA | cytosol | 2.3.1.9 | GAPJFNCP_00933 or GAPJFNCP_04101 | -
ACACT2r: Acetyl-CoA C-acyltransferase (butanoyl-CoA) (r) | Acetyl-CoA + Butanoyl-CoA <-> 3-Oxohexanoyl-CoA + Coenzyme A | cytosol | 2.3.1.16, 2.3.1.9 | GAPJFNCP_00933 or GAPJFNCP_04101 | -
ACACT11: 3-ketoacyl-CoA thiolase | 3-Oxohexanoyl-CoA + Coenzyme A -> Acetyl-CoA + Butanoyl-CoA | cytosol | - | GAPJFNCP_00933 or GAPJFNCP_04101 | -
ACACT3r: Acetyl-CoA C-acyltransferase (hexanoyl-CoA) (r) | Acetyl-CoA + Hexanoyl-CoA (n-C6:0CoA) <-> 3-Oxooctanoyl-CoA + Coenzyme A | cytosol | 2.3.1.9 | GAPJFNCP_00933 or GAPJFNCP_04101 | -
ACACT8: 3-ketoacyl-CoA thiolase | 3-Oxooctanoyl-CoA + Coenzyme A -> Acetyl-CoA + Hexanoyl-CoA (n-C6:0CoA) | cytosol | - | GAPJFNCP_00933 or GAPJFNCP_04101 | -
ACACT4r: Acetyl-CoA C-acyltransferase (octanoyl-CoA) (r) | Acetyl-CoA + Octanoyl-CoA (n-C8:0CoA) <-> 3-Oxodecanoyl-CoA + Coenzyme A | cytosol | 2.3.1.16, 2.3.1.9 | GAPJFNCP_00933 or GAPJFNCP_04101 | -
ACACT13: 3-ketoacyl-CoA thiolase | 3-Oxodecanoyl-CoA + Coenzyme A -> Acetyl-CoA + Octanoyl-CoA (n-C8:0CoA) | cytosol | - | GAPJFNCP_00933 or GAPJFNCP_04101 | -
ACACT5r: Acetyl-CoA C-acyltransferase (decanoyl-CoA) (r) | Acetyl-CoA + Decanoyl-CoA (n-C10:0CoA) <-> 3-Oxododecanoyl-CoA + Coenzyme A | cytosol | 2.3.1.9 | GAPJFNCP_00933 or GAPJFNCP_04101 | -
HACD5: 3-hydroxyacyl-CoA dehydrogenase (3-oxododecanoyl-CoA) | 3-Oxododecanoyl-CoA + H+ + Nicotinamide adenine dinucleotide - reduced <-> (S)-3-Hydroxydodecanoyl-CoA + Nicotinamide adenine dinucleotide | cytosol | 1.1.1.211, 1.1.1.35 | GAPJFNCP_00932 or GAPJFNCP_04100 | -
ECOAH5: 3-hydroxyacyl-CoA dehydratase (3-hydroxydodecanoyl-CoA) | (S)-3-Hydroxydodecanoyl-CoA <-> Trans-Dodec-2-enoyl-CoA + H2O | cytosol | 4.2.1.17, 4.2.1.74 | GAPJFNCP_00932 or GAPJFNCP_01347 or GAPJFNCP_04100 | -
ACOAD5f: Acyl-CoA dehydrogenase (dodecanoyl-CoA) | Dodecanoyl-CoA (n-C12:0CoA) + Flavin adenine dinucleotide oxidized <-> Trans-Dodec-2-enoyl-CoA + Flavin adenine dinucleotide reduced | cytosol | 1.3.3.6, 1.3.8.7, 1.3.8.8, 1.3.99.-, 1.3.99.3 | GAPJFNCP_03470 | -
HACD5i: 3-hydroxyacyl-CoA dehydrogenase (3-oxododecanoyl-CoA) | (S)-3-Hydroxydodecanoyl-CoA + Nicotinamide adenine dinucleotide -> 3-Oxododecanoyl-CoA + H+ + Nicotinamide adenine dinucleotide - reduced | cytosol | 1.1.1.211, 1.1.1.35 | GAPJFNCP_00932 or GAPJFNCP_04100 | -
ACACT6r: Acetyl-CoA C-acyltransferase (dodecanoyl-CoA) (r) | Acetyl-CoA + Dodecanoyl-CoA (n-C12:0CoA) <-> 3-Oxotetradecanoyl-CoA + Coenzyme A | cytosol | 2.3.1.16, 2.3.1.9 | GAPJFNCP_00933 or GAPJFNCP_04101 | -
ACACT9: 3-ketoacyl-CoA thiolase | 3-Oxotetradecanoyl-CoA + Coenzyme A -> Acetyl-CoA + Dodecanoyl-CoA (n-C12:0CoA) | cytosol | - | GAPJFNCP_00933 or GAPJFNCP_04101 | -
ACACT7r: Acetyl-CoA C-acyltransferase (tetradecanoyl-CoA) (r) | Acetyl-CoA + Tetradecanoyl-CoA (n-C14:0CoA) <-> 3-Oxohexadecanoyl-CoA + Coenzyme A | cytosol | 2.3.1.155, 2.3.1.16, 2.3.1.9 | GAPJFNCP_00933 or GAPJFNCP_04101 | -
ACACT12: 3-ketoacyl-CoA thiolase | 3-Oxohexadecanoyl-CoA + Coenzyme A -> Acetyl-CoA + Tetradecanoyl-CoA (n-C14:0CoA) | cytosol | - | GAPJFNCP_00933 or GAPJFNCP_04101 | -
ACACT8r: Acetyl-CoA acyltransferase (hexadecanoyl-CoA), (r) | 3-Oxooctadecanoyl-CoA + Coenzyme A <-> Acetyl-CoA + Palmitoyl-CoA (n-C16:0CoA) | cytosol | - | GAPJFNCP_00933 or GAPJFNCP_04101 | -
ACCOAC: Acetyl-CoA carboxylase | Acetyl-CoA + ATP + Bicarbonate -> ADP + H+ + Malonyl CoA + Phosphate | cytosol | 6.4.1.2 | (GAPJFNCP_02619 and GAPJFNCP_02653 and GAPJFNCP_02654) or (GAPJFNCP_00911 and GAPJFNCP_02619 and GAPJFNCP_02653 and GAPJFNCP_02654) | -
MCOATA: Malonyl-CoA-ACP transacylase | Acyl carrier protein + Malonyl CoA <-> Coenzyme A + Malonyl-[acyl-carrier protein] | cytosol | 2.3.1.-, 2.3.1.0, 2.3.1.39, 2.3.1.85, 2.3.1.86 | GAPJFNCP_00110 or GAPJFNCP_01544 or GAPJFNCP_03160 or (GAPJFNCP_01544 and GAPJFNCP_01546) | -
VCACT: Acetyl-CoA C-acyltransferase (3-oxovaleryl-CoA) | Acetyl-CoA + Propanoyl-CoA <-> 3-Ocopentanoyl-CoA + Coenzyme A | cytosol | - | - | -
HVCD: 3-hydroxyacyl-CoA dehydrogenase (3-hydroxyacyl-CoA dehydrogenase (3-oxovaleryl-CoA)) | 3-Ocopentanoyl-CoA + H+ + Nicotinamide adenine dinucleotide - reduced <-> 3-Hydroxypentoyl-CoA + Nicotinamide adenine dinucleotide | cytosol | - | - | -
VECOAH: 3-hydroxyacyl-CoA dehydratase (3-hydroxypentanoyl-CoA) | 3-Hydroxypentoyl-CoA <-> H2O + Pent-2-enoyl-CoA | cytosol | - | GAPJFNCP_01347 | -
HACD7: 3-hydroxyacyl-CoA dehydrogenase (3-oxohexadecanoyl-CoA) | 3-Oxohexadecanoyl-CoA + H+ + Nicotinamide adenine dinucleotide - reduced <-> (S)-3-Hydroxyhexadecanoyl-CoA + Nicotinamide adenine dinucleotide | cytosol | 1.1.1.211, 1.1.1.35 | GAPJFNCP_00932 or GAPJFNCP_04100 | -
HACD7i: 3-hydroxyacyl-CoA dehydrogenase (3-oxohexadecanoyl-CoA) | (S)-3-Hydroxyhexadecanoyl-CoA + Nicotinamide adenine dinucleotide -> 3-Oxohexadecanoyl-CoA + H+ + Nicotinamide adenine dinucleotide - reduced | cytosol | 1.1.1.211, 1.1.1.35 | GAPJFNCP_00932 or GAPJFNCP_04100 | -
HACD6: 3-hydroxyacyl-CoA dehydrogenase (3-oxotetradecanoyl-CoA) | 3-Oxotetradecanoyl-CoA + H+ + Nicotinamide adenine dinucleotide - reduced <-> (S)-3-Hydroxytetradecanoyl-CoA + Nicotinamide adenine dinucleotide | cytosol | 1.1.1.211, 1.1.1.35 | GAPJFNCP_00932 or GAPJFNCP_04100 | -
HACD6i: 3-hydroxyacyl-CoA dehydrogenase (3-oxotetradecanoyl-CoA) | (S)-3-Hydroxytetradecanoyl-CoA + Nicotinamide adenine dinucleotide -> 3-Oxotetradecanoyl-CoA + H+ + Nicotinamide adenine dinucleotide - reduced | cytosol | 1.1.1.211, 1.1.1.35 | GAPJFNCP_00932 or GAPJFNCP_04100 | -
ACOAD3f: Acyl-CoA dehydrogenase (octanoyl-CoA) | Flavin adenine dinucleotide oxidized + Octanoyl-CoA (n-C8:0CoA) <-> Flavin adenine dinucleotide reduced + Trans-Oct-2-enoyl-CoA | cytosol | 1.3.3.6, 1.3.8.7, 1.3.8.8, 1.3.99.-, 1.3.99.3 | GAPJFNCP_03470 | -
ECOAH3: 3-hydroxyacyl-CoA dehydratase (3-hydroxyoctanoyl-CoA) | (S)-3-Hydroxyoctanoyl-CoA <-> H2O + Trans-Oct-2-enoyl-CoA | cytosol | 4.2.1.17, 4.2.1.74 | GAPJFNCP_00932 or GAPJFNCP_01347 or GAPJFNCP_04100 | -
HACD4: 3-hydroxyacyl-CoA dehydrogenase (3-oxodecanoyl-CoA) | 3-Oxodecanoyl-CoA + H+ + Nicotinamide adenine dinucleotide - reduced <-> (S)-3-Hydroxydecanoyl-CoA + Nicotinamide adenine dinucleotide | cytosol | 1.1.1.211, 1.1.1.35 | GAPJFNCP_00932 or GAPJFNCP_04100 | -
ECOAH4: 3-hydroxyacyl-CoA dehydratase (3-hydroxydecanoyl-CoA) | (S)-3-Hydroxydecanoyl-CoA <-> Trans-Dec-2-enoyl-CoA + H2O | cytosol | 4.2.1.17, 4.2.1.74 | GAPJFNCP_00932 or GAPJFNCP_01347 or GAPJFNCP_04100 | -
ACOAD4f: Acyl-CoA dehydrogenase (decanoyl-CoA) | Decanoyl-CoA (n-C10:0CoA) + Flavin adenine dinucleotide oxidized <-> Trans-Dec-2-enoyl-CoA + Flavin adenine dinucleotide reduced | cytosol | 1.3.99.3 | GAPJFNCP_03470 | -
HACD4i: 3-hydroxyacyl-CoA dehydrogenase (3-oxodecanoyl-CoA) | (S)-3-Hydroxydecanoyl-CoA + Nicotinamide adenine dinucleotide -> 3-Oxodecanoyl-CoA + H+ + Nicotinamide adenine dinucleotide - reduced | cytosol | 1.1.1.211, 1.1.1.35 | GAPJFNCP_00932 or GAPJFNCP_04100 | -
ACOAD2f: Acyl-CoA dehydrogenase (hexanoyl-CoA) | Flavin adenine dinucleotide oxidized + Hexanoyl-CoA (n-C6:0CoA) <-> Flavin adenine dinucleotide reduced + Trans-Hex-2-enoyl-CoA | cytosol | 1.3.99.3 | GAPJFNCP_03470 | -
ECOAH2: 3-hydroxyacyl-CoA dehydratase (3-hydroxyhexanoyl-CoA) | (S)-3-Hydroxyhexanoyl-CoA <-> H2O + Trans-Hex-2-enoyl-CoA | cytosol | 4.2.1.17, 4.2.1.74 | GAPJFNCP_00932 or GAPJFNCP_01347 or GAPJFNCP_04100 | -
HACD3: 3-hydroxyacyl-CoA dehydrogenase (3-oxooctanoyl-CoA) | 3-Oxooctanoyl-CoA + H+ + Nicotinamide adenine dinucleotide - reduced <-> (S)-3-Hydroxyoctanoyl-CoA + Nicotinamide adenine dinucleotide | cytosol | 1.1.1.211, 1.1.1.35 | GAPJFNCP_00932 or GAPJFNCP_04100 | -
HACD3i: 3-hydroxyacyl-CoA dehydrogenase (3-oxooctanoyl-CoA) | (S)-3-Hydroxyoctanoyl-CoA + Nicotinamide adenine dinucleotide -> 3-Oxooctanoyl-CoA + H+ + Nicotinamide adenine dinucleotide - reduced | cytosol | 1.1.1.211, 1.1.1.35 | GAPJFNCP_00932 or GAPJFNCP_04100 | -
ACOAD1f: Acyl-CoA dehydrogenase (butanoyl-CoA) | Butanoyl-CoA + Flavin adenine dinucleotide oxidized -> Crotonoyl-CoA + Flavin adenine dinucleotide reduced | cytosol | 1.3.3.6, 1.3.8.1, 1.3.8.7, 1.3.99.-, 1.3.99.3 | GAPJFNCP_03470 | -
HACD2: 3-hydroxyacyl-CoA dehydrogenase (3-oxohexanoyl-CoA) | 3-Oxohexanoyl-CoA + H+ + Nicotinamide adenine dinucleotide - reduced <-> (S)-3-Hydroxyhexanoyl-CoA + Nicotinamide adenine dinucleotide | cytosol | 1.1.1.211, 1.1.1.35 | GAPJFNCP_00932 or GAPJFNCP_04100 | -
HACD2i: 3-hydroxyacyl-CoA dehydrogenase (3-oxohexanoyl-CoA) | (S)-3-Hydroxyhexanoyl-CoA + Nicotinamide adenine dinucleotide -> 3-Oxohexanoyl-CoA + H+ + Nicotinamide adenine dinucleotide - reduced | cytosol | 1.1.1.211, 1.1.1.35 | GAPJFNCP_00932 or GAPJFNCP_04100 | -
HACD8: 3-hydroxyacyl-CoA dehydrogenase (3-oxooctadecanoyl-CoA), peroxisomal | 3-Oxooctadecanoyl-CoA + H+ + Nicotinamide adenine dinucleotide - reduced <-> (S)-3-Hydroxyoctadecanoyl-CoA + Nicotinamide adenine dinucleotide | cytosol | 1.1.1.35 | GAPJFNCP_00932 or GAPJFNCP_04100 | -
HACD8i: 3-hydroxyacyl-CoA dehydrogenase (3-oxooctadecanoyl-CoA) | (S)-3-Hydroxyoctadecanoyl-CoA + Nicotinamide adenine dinucleotide -> 3-Oxooctadecanoyl-CoA + H+ + Nicotinamide adenine dinucleotide - reduced | cytosol | 1.1.1.35 | GAPJFNCP_00932 or GAPJFNCP_04100 | -